One subsystem of Streptomyces coelicolor A3(2) SEED model (ModelSEED/ProjectNotebooks), a genome-scale metabolic model of Streptomyces coelicolor A3(2): 9 reactions and 10 genes.

1. L-Histidinol-phosphate phosphohydrolase, EC 3.1.3.15
   H2O + L-histidinol-phosphate => Phosphate + H+ + L-Histidinol  (cytosol)
   Genes: peg.5163

2. L-Histidinol:NAD+ oxidoreductase, EC 1.1.1.23
   NAD + L-Histidinol <=> NADH + H+ + L-Histidinal  (cytosol)
   Genes: peg.2020

3. L-Histidinal:NAD+ oxidoreductase, EC 1.1.1.23
   H2O + NAD + L-Histidinal <=> NADH + 2 H+ + L-Histidine  (cytosol)
   Genes: peg.2020

4. 5-Amino-2-oxopentanoate:2-oxoglutarate aminotransferase, EC 2.6.1.9
   2-Oxoglutarate + L-histidinol-phosphate <=> L-Glutamate + imidazole acetol-phosphate  (cytosol)
   Genes: peg.2019 and peg.3901

5. 1-(5-Phospho-D-ribosyl)-ATP:pyrophosphate phosphoribosyl-transferase, EC 2.4.2.17
   ATP + PRPP => PPi + Phosphoribosyl-ATP  (cytosol)
   Genes: peg.1405

6. Phosphoribosyl-ATP pyrophosphohydrolase, EC 3.6.1.31
   H2O + Phosphoribosyl-ATP => PPi + Phosphoribosyl-AMP  (cytosol)
   Genes: peg.1406 and peg.2010

7. 1-(5-phospho-D-ribosyl)-AMP 1,6-hydrolase, EC 3.5.4.19
   H2O + Phosphoribosyl-AMP <=> phosphoribosylformiminoaicar-phosphate  (cytosol)
   Genes: peg.1406 and peg.2010

8. Imidazole-glycerol-3-phosphate synthase, EC 2.4.2.-
   L-Glutamine + phosphoribulosylformimino-AICAR-phosphate => L-Glutamate + H+ + D-erythro-imidazol-glycerol-phosphate + AICAR  (cytosol)
   Genes: peg.2014 and peg.2017

9. D-erythro-1-(Imidazol-4-yl)glycerol 3-phosphate hydro-lyase, EC 4.2.1.19
   D-erythro-imidazol-glycerol-phosphate => H2O + imidazole acetol-phosphate  (cytosol)
   Genes: peg.2018

Genes: peg.5163, peg.2020, peg.1406, peg.2010, peg.2018, peg.2019, peg.3901, peg.1405, peg.2014, peg.2017

Subsystem: Histidine Biosynthesis